lipid IVA biosynthesis (2,3-diamino-2,3-dideoxy-D-glucopyranose-containing) in an organism or community that the file does not name
Subsystem of GCA_900200035.1 (dienerlab/2026_strain_course), a genome-scale metabolic model of an organism or community that the file does not name. It holds 5 reactions and 5 genes.

reaction | equation | compartment | EC | gene rule | PMID
UDP-3-O-[(3R)-3-hydroxymyristoyl]-N-acetylglucosamine amidohydrolase | H2O + UDP-3-O-(beta-hydroxymyristoyl)-N-acetylglucosamine <-> Acetate + UDP-3-O-(beta-hydroxymyristoyl)-D-glucosamine | cytosol | 3.5.1.108 | FZTC01000014_1_252 | -
(3R)-3-hydroxymyristoyl-[acyl-carrier protein]:UDP-3-O-[(3R)-3-hydroxymyristoyl]-alpha-D-glucosamine N-acetyltransferase | UDP-3-O-(beta-hydroxymyristoyl)-D-glucosamine + HMA -> H+ + UDP-2,3-bis(3-hydroxytetradecanoyl)glucosamine + ACP | cytosol | 2.3.1.191 | FZTC01000014_1_345 | -
UDP-2,3-bis[(3R)-3-hydroxymyristoyl]-alpha-D-glucosamine 2,3-bis[(3R)-3-hydroxymyristoyl]-beta-D-glucosaminyl 1-phosphate phosphohydrolase | H2O + UDP-2,3-bis(3-hydroxytetradecanoyl)glucosamine -> 2 H+ + UMP + Lipid X | cytosol | 3.6.1.54 | FZTC01000015_1_338 | -
UDP-2,3-bis(3-hydroxytetradecanoyl)glucosamine:2,3-bis-(3-hydroxytetradecanoyl)-alpha-D-glucosaminyl-1-phosphate 2,3-bis(3-hydroxytetradecanoyl)-glucosaminyltransferase | UDP-2,3-bis(3-hydroxytetradecanoyl)glucosamine + Lipid X <-> UDP + Lipid A disaccharide | cytosol | 2.4.1.182 | FZTC01000014_1_348 | -
ATP:2,3,2',3'-tetrakis(3-hydroxytetradecanoyl)-D-glucosaminyl-beta-D-1,6-glucosaminyl-alpha-phosphate 4-O'-phosphotransferase | ATP + Lipid A disaccharide -> H+ + ADP + Lipid IV(A) | cytosol | 2.7.1.130 | FZTC01000015_1_885 | -